One subsystem of Achromobacter xylosoxidans GCA_001275875.1 (cristalzucsd/Achromobacter_xylosoxidans), a genome-scale metabolic model of Achromobacter xylosoxidans: 6 reactions and 8 genes.
The model file names no subsystems; reactions are grouped by the subsystem or pathway that their identifiers have in BiGG, VMH, KEGG or MetaCyc, so a group may be only a fragment of its pathway.

1. Methylglyoxal synthase, EC 4.2.3.3
   Dihydroxyacetone phosphate -> Phosphate + Methylglyoxal  (cytoplasm)
   Genes: G_KOQ40791__46__1

2. Lactoylglutathione lyase, EC 4.4.1.5
   Reduced glutathione + Methylglyoxal -> (R)-S-Lactoylglutathione  (cytoplasm)
   Genes: G_KOQ44407__46__1

3. Hydroxyacylglutathione hydrolase, EC 3.1.2.6
   (R)-S-Lactoylglutathione + H2O -> H+ + Reduced glutathione + D-Lactate  (cytoplasm)
   Genes: G_KOQ46910__46__1

4. Aldose reductase (methylglyoxal), EC 1.1.1.-
   H+ + Methylglyoxal + NADPH -> NADP+ + Acetol cytosol  (cytoplasm)
   Genes: G_KOQ44052__46__1 or G_KOQ35794__46__1 or G_KOQ41910__46__1

5. D-Lactaldehyde:NAD+ 1-oxidoreductase, EC 1.1.1.79, 1.1.1.78
   H+ + Methylglyoxal + NADH -> NAD+ + D-Lactaldehyde  (cytoplasm)
   Genes: G_KOQ44989__46__1

6. Aldose reductase (methylglyoxal) (nadh)
   H+ + Methylglyoxal + NADH -> NAD+ + Acetol cytosol  (cytoplasm)
   Genes: G_KOQ37988__46__1

Genes: G_KOQ40791__46__1, G_KOQ44407__46__1, G_KOQ46910__46__1, G_KOQ44052__46__1, G_KOQ35794__46__1, G_KOQ41910__46__1, G_KOQ44989__46__1, G_KOQ37988__46__1

Subsystem: Methylglyoxal Metabolism